One subsystem of GCA_010669225.1 (dienerlab/2026_strain_course), a genome-scale metabolic model of an organism or community that the file does not name: 11 reactions and 2 genes.

1. L-Aspartate:2-oxoglutarate aminotransferase, EC 2.6.1.1, 2.6.1.57, 2.6.1.27
   2-Oxoglutarate + L-Aspartate ⇌ Oxaloacetate + L-Glutamate  (cytosol)
   Genes: CP048627_1_153 or CP048627_1_1871
   KEGG R00355; MetaNetX MNXR96079

2. L-Tryptophan:2-oxoglutarate aminotransferase, EC 2.6.1.1, 2.6.1.57, 2.6.1.27
   2-Oxoglutarate + L-Tryptophan ⇌ L-Glutamate + Indolepyruvate  (cytosol)
   Genes: CP048627_1_153 or CP048627_1_1871
   KEGG R00684; MetaNetX MNXR104947

3. L-Phenylalanine:2-oxoglutarate aminotransferase, EC 2.6.1.1, 2.6.1.57, 2.6.1.27
   2-Oxoglutarate + L-Phenylalanine ⇌ L-Glutamate + Phenylpyruvate  (cytosol)
   Genes: CP048627_1_153 or CP048627_1_1871
   MetaNetX MNXR102631

4. L-Tyrosine:2-oxoglutarate aminotransferase, EC 2.6.1.1, 2.6.1.57, 2.6.1.27
   2-Oxoglutarate + L-Tyrosine ⇌ L-Glutamate + p-hydroxyphenylpyruvate  (cytosol)
   Genes: CP048627_1_153 or CP048627_1_1871
   KEGG R00734; MetaNetX MNXR105000

5. L-Cysteine:2-oxoglutarate aminotransferase, EC 2.6.1.1, 2.6.1.57, 2.6.1.27
   2-Oxoglutarate + L-Cysteine ⇌ L-Glutamate + Mercaptopyruvate  (cytosol)
   Genes: CP048627_1_153 or CP048627_1_1871
   KEGG R00895, R00896; MetaNetX MNXR96990

6. L-Cysteate:2-oxoglutarate aminotransferase, EC 2.6.1.1, 2.6.1.57, 2.6.1.27
   2-Oxoglutarate + L-Cysteate ⇌ L-Glutamate + 3-Sulfopyruvate  (cytosol)
   Genes: CP048627_1_153 or CP048627_1_1871
   KEGG R02433; MetaNetX MNXR95161

7. 3-Sulfino-L-alanine:2-oxoglutarate aminotransferase, EC 2.6.1.1, 2.6.1.57, 2.6.1.27
   2-Oxoglutarate + 3-Sulfinoalanine ⇌ L-Glutamate + 3-Sulfinopyruvate  (cytosol)
   Genes: CP048627_1_153 or CP048627_1_1871
   KEGG R02619; MetaNetX MNXR107620

8. 5-Hydroxy-L-tryptophan:2-oxoglutarate aminotransferase, EC 2.6.1.1, 2.6.1.57, 2.6.1.27
   2-Oxoglutarate + 5-Hydroxy-L-tryptophan ⇌ L-Glutamate + 5-Hydroxyindolepyruvate  (cytosol)
   Genes: CP048627_1_153 or CP048627_1_1871
   MetaNetX MNXR107675

9. 2-keto-4-methylthiobutyrate transamination, EC 2.6.1.1, 2.6.1.57, 2.6.1.27
   L-Glutamate + 4-methylthio 2-oxobutyrate ⇌ L-Methionine + 2-Oxoglutarate  (cytosol)
   Genes: CP048627_1_153 or CP048627_1_1871
   KEGG R07396; MetaNetX MNXR95923

10. L-erythro-4-Hydroxyglutamate:2-oxoglutarate aminotransferase, EC 2.6.1.1, 2.6.1.57, 2.6.1.27
   2-Oxoglutarate + (2S,4R)-2-amino-4-hydroxypentanedioate ⇌ L-Glutamate + (2R)-2-hydroxy-4-oxopentanedioate  (cytosol)
   Genes: CP048627_1_153 or CP048627_1_1871

11. L-arogenate:2-oxoglutarate aminotransferase, EC 2.6.1.1, 2.6.1.57, 2.6.1.27
   Oxaloacetate + Pretyrosine ⇌ L-Aspartate + Prephenate  (cytosol)
   Genes: CP048627_1_153 or CP048627_1_1871
   KEGG R01731; MetaNetX MNXR107146

Genes: CP048627_1_153, CP048627_1_1871

Subsystem: L-phenylalanine degradation II (anaerobic)